Cardiolipin Biosynthesis CL(i-13:0/i-13:0/i-19:0/22:0) (PW391323)

Organism: Homo sapiens
Category: Metabolic

Summary:
Cardiolipin (CL) is an important component of the inner mitochondrial membrane where it constitutes about 20% of the total lipid composition. It is essential for the optimal function of numerous enzymes that are involved in mitochondrial energy metabolism (Wikipedia). Cardiolipin biosynthesis occurs mainly in the mitochondria, but there also exists an alternative synthesis route for CDP-diacylglycerol that takes place in the endoplasmic reticulum. This second route may supplement this pathway. All membrane-localized enzymes are coloured dark green in the image. First, dihydroxyacetone phosphate (or glycerone phosphate) from glycolysis is used by the cytosolic enzyme glycerol-3-phosphate dehydrogenase [NAD(+)] to synthesize sn-glycerol 3-phosphate. Second, the mitochondrial outer membrane enzyme glycerol-3-phosphate acyltransferase esterifies an acyl-group to the sn-1 position of sn-glycerol 3-phosphate to form 1-acyl-sn-glycerol 3-phosphate (lysophosphatidic acid or LPA). Third, the enzyme 1-acyl-sn-glycerol-3-phosphate acyltransferase converts LPA into phosphatidic acid (PA or 1,2-diacyl-sn-glycerol 3-phosphate) by esterifying an acyl-group to the sn-2 position of the glycerol backbone. PA is then transferred to the inner mitochondrial membrane to continue cardiolipin synthesis. Fourth, magnesium-dependent phosphatidate cytidylyltransferase catalyzes the conversion of PA into CDP-diacylglycerol. Fifth, CDP-diacylglycerol--glycerol-3-phosphate 3-phosphatidyltransferase synthesizes phosphatidylglycerophosphate (PGP). Sixth, phosphatidylglycerophosphatase and protein-tyrosine phosphatase dephosphorylates PGP to form phosphatidylglycerol (PG). Last, cardiolipin synthase catalyzes the synthesis of cardiolipin by transferring a phosphatidyl group from a second CDP-diacylglycerol to PG. It requires a divalent metal cation cofactor.

Proteins:
Glycerol-3-phosphate dehydrogenase [NAD(+)], cytoplasmic (GPD1, P21695); 1-Acyl-sn-glycerol-3-phosphate acyltransferase epsilon (AGPAT5, Q9NUQ2); Phosphatidate cytidylyltransferase 2 (CDS2, O95674); CDP-diacylglycerol--glycerol-3-phosphate 3-phosphatidyltransferase, mitochondrial (PGS1, Q32NB8); Phosphatidylglycerophosphatase and protein-tyrosine phosphatase 1 (PTPMT1, Q8WUK0); Cardiolipin synthase (CRLS1, Q9UJA2); Glycerol-3-phosphate acyltransferase

Genes in the diagram:
GPAM

Metabolites:
CDP-DG(i-13:0/i-13:0); Coenzyme A; Cytidine monophosphate; Cytidine triphosphate; Dihydroxyacetone phosphate; Glycerol 3-phosphate; Hydrogen Ion; Isotridecanoyl-CoA; LysoPA(i-13:0/0:0); NAD; NADH; PA(i-13:0/i-13:0); PG(16:0/16:0); PGP(i-13:0/i-13:0); Phosphate; Pyrophosphate; Water

Reactions among these elements:
1. Dihydroxyacetone phosphate + NADH => Glycerol 3-phosphate + NAD; catalyst: Glycerol-3-phosphate dehydrogenase [NAD(+)], cytoplasmic (GPD1)
2. Isotridecanoyl-CoA + Glycerol 3-phosphate => Coenzyme A + LysoPA(i-13:0/0:0); catalyst: Glycerol-3-phosphate acyltransferase (GPAM)
3. LysoPA(i-13:0/0:0) + Isotridecanoyl-CoA => PA(i-13:0/i-13:0) + Coenzyme A; catalyst: 1-Acyl-sn-glycerol-3-phosphate acyltransferase epsilon (AGPAT5)
4. Cytidine triphosphate + PA(i-13:0/i-13:0) => Pyrophosphate + CDP-DG(i-13:0/i-13:0); catalyst: Phosphatidate cytidylyltransferase 2 (CDS2)
5. CDP-DG(i-13:0/i-13:0) + Glycerol 3-phosphate => PGP(i-13:0/i-13:0) + Cytidine monophosphate; catalyst: CDP-diacylglycerol--glycerol-3-phosphate 3-phosphatidyltransferase, mitochondrial (PGS1)

References:
PMID 16678169, PMID 21173190, PMID 22409430, PMID 16460752